One subsystem of EMBL GEMs Clostridium dakarense FF1, a genome-scale metabolic model of Clostridium dakarense FF1: 4 reactions and 12 genes.
The model file names no subsystems; reactions are grouped by the subsystem or pathway that their identifiers have in BiGG, VMH, KEGG or MetaCyc, so a group may be only a fragment of its pathway.

1. CODH/Acetyl-CoA synthase (Wood-Ljundahl)
   CO2 + Coenzyme A + H+ + Ferredoxin (reduced form 4:2) + Methylcorrinoid iron sulfur protein → Acetyl-CoA + H2O + Ferredoxin (oxidized form 4:2) + Corrinoid Iron sulfur protein  (cytosol)
   Genes: WP_042272943.1 and WP_042276920.1 and WP_042276928.1 and WP_042276933.1 and WP_042276935.1 and WP_042276939.1 and WP_042276960.1 and WP_081712285.1

2. Methyltetrahydrofolate:corrinoid/iron-sulfur protein methyltransferase (MeTr)
   5-Methyltetrahydrofolate + Corrinoid Iron sulfur protein ⇌ 5,6,7,8-Tetrahydrofolate + Methylcorrinoid iron sulfur protein  (cytosol)
   Genes: WP_042276930.1

3. 5,10-methylenetetrahydrofolate reductase (Ferredoxin) Electron bifurcating
   H+ + 5,10-Methylenetetrahydrofolate + 2 Nicotinamide adenine dinucleotide - reduced + Ferredoxin (oxidized form 4:2) ⇌ 5-Methyltetrahydrofolate + 2 Nicotinamide adenine dinucleotide + Ferredoxin (reduced form 4:2)  (cytosol)
   Genes: WP_042276944.1 and WP_042276947.1

4. Formate Dehydrogenase(Ferredoxin dependent)
   CO2 + H+ + Ferredoxin (reduced form 4:2) → Formate + Ferredoxin (oxidized form 4:2)  (cytosol)
   Genes: WP_081712232.1

Subsystem: Wood Ljungadhl Pathway